Lactobacillus reuteri strain 105i (Tjmoutinho/Lactobacillus): Folate biosynthesis
Organism: Limosilactobacillus reuteri
10 reactions and 7 genes.
The model file names no subsystems; reactions are grouped by the subsystem or pathway that their identifiers have in BiGG, VMH, KEGG or MetaCyc, so a group may be only a fragment of its pathway.

1. 2-amino-4-hydroxy-6-(D-erythro-1,2,3-trihydroxypropyl)-7,8-dihydropteridine glycolaldehyde-lyase, EC 4.1.2.25
   Dihydroneopterin <-> Glycolaldehyde + 6-hydroxymethyl dihydropterin  (cytosol)
   Genes: 1598_._341_._peg_._867

2. ATP:2-amino-4-hydroxy-6-hydroxymethyl-7,8-dihydropteridine 6'-pyrophosphotransferase, EC 2.7.6.3
   ATP + 6-hydroxymethyl dihydropterin <-> AMP + H+ + 2-Amino-4-hydroxy-6-hydroxymethyl-7-8-dihydropteridinediphosphate  (cytosol)
   Genes: 1598_._341_._peg_._866

3. 2-amino-4-hydroxy-6-hydroxymethyl-7,8-dihydropteridine-diphosphate:4-aminobenzoate 2-amino-4-hydroxydihydropteridine-6-methenyltransferase, EC 2.5.1.15
   ABEE + 2-Amino-4-hydroxy-6-hydroxymethyl-7-8-dihydropteridinediphosphate -> PPi + H+ + Dihydropteroate  (cytosol)
   Genes: 1598_._341_._peg_._862 or 1598_._341_._peg_._2131

4. 2-amino-4-hydroxy-6-hydroxymethyl-7,8-dihydropteridine:4-aminobenzoate 2-amino-4-hydroxydihydropteridine-6-methenyltransferase, EC 2.5.1.15
   ABEE + 6-hydroxymethyl dihydropterin <-> H2O + Dihydropteroate  (cytosol)
   Genes: 1598_._341_._peg_._862 or 1598_._341_._peg_._2131

5. 7,8-dihydropteroate:L-glutamate ligase (ADP-forming), EC 6.3.2.12, 6.3.2.17
   ATP + L-Glutamate + Dihydropteroate -> ADP + Phosphate + H+ + Dihydrofolate  (cytosol)
   Genes: (1598_._341_._peg_._705 or 1598_._341_._peg_._864) and (1598_._341_._peg_._705 or 1598_._341_._peg_._864)

6. GTP 8,9-hydrolase, EC 3.5.4.16
   H2O + GTP -> Formamidopyrimidine nucleoside triphosphate  (cytosol)
   Genes: 1598_._341_._peg_._865

7. formamidopyrimidine nucleoside triphosphate amidohydrolase, EC 3.5.4.16
   H2O + Formamidopyrimidine nucleoside triphosphate <-> Formate + H+ + 2,5-Diaminopyrimidine nucleoside triphosphate  (cytosol)
   Genes: 1598_._341_._peg_._865

8. 2,5-Diaminopyrimidine nucleoside triphosphate mutase, EC 3.5.4.16
   2,5-Diaminopyrimidine nucleoside triphosphate <-> 2,5-Diamino-6-(5'-triphosphoryl-3',4'-trihydroxy-2'-oxopentyl)- amino-4-oxopyrimidine  (cytosol)
   Genes: 1598_._341_._peg_._865

9. 2-Amino-4-hydroxy-6-(erythro-1,2,3-trihydroxypropyl) dihydropteridine triphosphate hydrolase, EC 3.5.4.16
   2,5-Diamino-6-(5'-triphosphoryl-3',4'-trihydroxy-2'-oxopentyl)- amino-4-oxopyrimidine -> H2O + 7,8-Dihydroneopterin 3'-triphosphate  (cytosol)
   Genes: 1598_._341_._peg_._865

10. Tetrahydrofolate:L-glutamate gamma-ligase (ADP-forming), EC 6.3.2.17
   ATP + L-Glutamate + Tetrahydrofolate -> ADP + Phosphate + H+ + THF-L-glutamate  (cytosol)
   Genes: (1598_._341_._peg_._705 or 1598_._341_._peg_._864) and (1598_._341_._peg_._705 or 1598_._341_._peg_._864)

Genes: 1598_._341_._peg_._862, 1598_._341_._peg_._2131, 1598_._341_._peg_._867, 1598_._341_._peg_._865, 1598_._341_._peg_._866, 1598_._341_._peg_._705, 1598_._341_._peg_._864